KBase model GCF_000092865.1: Glutathione metabolism
Organism: Cellulomonas flavigena DSM 20109
3 reactions and 8 genes.
The model file names no subsystems; reactions are grouped by the subsystem or pathway that their identifiers have in BiGG, VMH, KEGG or MetaCyc, so a group may be only a fragment of its pathway.

- ATP + Glycine + gamma-Glutamylcysteine → ADP + Phosphate + GSH + H+ in the cytosol. gamma-L-Glutamyl-L-cysteine:glycine ligase (ADP-forming) (EC 6.3.2.3), encoded by CFLA_RS14345. KEGG R00497.
- H2O + GSH ⇌ L-Glutamate + Cys-Gly in the cytosol. glutathione gamma-glutamylaminopeptidase (EC 2.3.2.2, 3.4.19.13), encoded by CFLA_RS15185. KEGG R00494.
- H2O + Cys-Gly ⇌ Glycine + L-Cysteine in the cytosol. L-cysteinylglycine dipeptidase (EC 3.4.11.1, 3.4.11.2, 3.4.11.23), encoded by (CFLA_RS10740 and CFLA_RS13285 and CFLA_RS00390) or (CFLA_RS05055 and CFLA_RS10625) or CFLA_RS06910. KEGG R00899.